3,8-divinyl-chlorophyllide a biosynthesis III (aerobic, light independent) in an organism that the file does not name
Subsystem of halo_metacycmodel_80 (Halo-GEM), a genome-scale metabolic model of an organism that the file does not name. It holds 4 reactions and 4 genes.

reaction | equation | compartment | EC | gene rule | PMID
uroporphyrinogen-III decarboxylase;uroporphyrinogen decarboxylase;uroporphyrinogen III decarboxylase | 4 H+ + uroporphyrinogen-III → 4 CO2 + coproporphyrinogen III | system | 4.1.1.37 | g1741 | -
coproporphyrinogen III oxidase;coproporphyrinogen-III oxidase | coproporphyrinogen III + oxygen + 2 H+ → 2 CO2 + protoporphyrinogen IX + 2 H2O | system | 1.3.3.3 | g2580 | -
protoporphyrinogen oxidase;protoporphyrinogen IX oxidase | 3 oxygen + protoporphyrinogen IX → 3 hydrogen peroxide + protoporphyrin IX | system | 1.3.3.4 | g1906 | -
magnesium chelatase | ATP + Mg2+ + protoporphyrin IX + H2O → ADP + Mg-protoporphyrin + 3 H+ + phosphate | system | 6.6.1.1 | g3455 | -

Genes: g3455, g2580, g1741, g1906